SRR9222366.asm1 (Gibbons-Lab/2021_microbiome_course_data): Propanoate metabolism
Organism: an organism or community that the file does not name
5 reactions and 6 genes.
The model file names no subsystems; reactions are grouped by the subsystem or pathway that their identifiers have in BiGG, VMH, KEGG or MetaCyc, so a group may be only a fragment of its pathway.

1. Acetyl-CoA synthase (propionate) (ACS2), EC 6.2.1.17
   ATP + Coenzyme A + Propionate (n-C3:0) -> AMP + Propanoyl-CoA + Diphosphate  (cytosol)
   Genes: k79_3861_8 or k79_4910_28 or k79_5777_1
   MetaNetX MNXR95222

2. PACPT_1
   Coenzyme A + Propionyladenylate <-> AMP + Propanoyl-CoA  (cytosol)
   Genes: k79_3861_8 or k79_4910_28

3. Propionyl-CoA carboxylase (PPCOAC), EC 6.4.1.3
   ATP + Bicarbonate + Propanoyl-CoA -> ADP + H+ + (S)-Methylmalonyl-CoA + Phosphate  (cytosol)
   Genes: k79_3777_3 or k79_5048_2 or (k79_3777_3 and k79_5059_49)
   Rhea 23720, 23721; KEGG R01859; MetaNetX MNXR103100

4. APAT_1
   ATP + Propionate (n-C3:0) <-> Propionyladenylate + Diphosphate  (cytosol)
   Genes: k79_3861_8 or k79_4910_28

5. (S)-Methylmalonate semialdehyde:NAD+ oxidoreductase (CoA-propanoylating) (MMTSAO), EC 1.2.1.27
   Coenzyme A + (S)-Methylmalonate semialdehyde + Nicotinamide adenine dinucleotide -> CO2 + Nicotinamide adenine dinucleotide - reduced + Propanoyl-CoA  (cytosol)
   Rhea 31047, 31048; KEGG R00935; MetaNetX MNXR101666

Genes: k79_3861_8, k79_4910_28, k79_5777_1, k79_3777_3, k79_5048_2, k79_5059_49